Terpenoid backbone biosynthesis in Streptococcus mutans 11A1
Subsystem of AGORA2 Streptococcus mutans 11A1, a genome-scale metabolic model of Streptococcus mutans 11A1, version 2.01. It holds 6 reactions and 3 genes.

1. 4-(cytidine 5-diphospho)-2-C-methyl-D-erythritol kinase, EC 2.7.1.148
   4-(cytidine 5-diphospho)-2-C-methyl-D-erythritol + ATP => 2-phospho-4-(cytidine 5-diphospho)-2-C-methyl-D-erythritol + ADP + proton  (cytosol)
   Genes: SMU3_RS07540

2. Hexaprenyl-pyrophosphate-synthase, EC 2.5.1.83
   Farnesyl diphosphate + 3 Isopentenyl diphosphate => all-trans-Hexaprenyl diphosphate + 3 Diphosphate  (cytosol)

3. trans-hexaprenyltranstransferase, EC 2.5.1.30
   all-trans-Hexaprenyl diphosphate + Isopentenyl diphosphate => all-trans-Heptaprenyl diphosphate + Diphosphate  (cytosol)

4. all-trans-Heptaprenyltransferase, EC 2.5.1.90
   all-trans-Heptaprenyl diphosphate + Isopentenyl diphosphate => all-trans-Octaprenyl diphosphate + Diphosphate  (cytosol)

5. dimethylallyl-diphosphate:leachianone-G 2-dimethylallyltransferase
   Dimethylallyl diphosphate + Leachianone G <=> Diphosphate + Sophoraflavanone G  (cytosol)
   Genes: SMU3_RS09020

6. S-prenyl-L-cysteine:oxygen oxidoreductase
   Water + O2 + Prenyl-L-cysteine => L-cysteine + Hydrogen peroxide + Prenal  (cytosol)
   Genes: msrA